Cardiolipin Biosynthesis CL(10:0/13:0/a-15:0/21:0) (SMP0177204, PW178896)

Organism: Homo sapiens
Category: Metabolic

Summary
Cardiolipin (CL) is an important component of the inner mitochondrial membrane where it constitutes about 20% of the total lipid composition. It is essential for the optimal function of numerous enzymes that are involved in mitochondrial energy metabolism (Wikipedia). Cardiolipin biosynthesis occurs mainly in the mitochondria, but there also exists an alternative synthesis route for CDP-diacylglycerol that takes place in the endoplasmic reticulum. This second route may supplement this pathway. All membrane-localized enzymes are coloured dark green in the image. First, dihydroxyacetone phosphate (or glycerone phosphate) from glycolysis is used by the cytosolic enzyme glycerol-3-phosphate dehydrogenase [NAD(+)] to synthesize sn-glycerol 3-phosphate. Second, the mitochondrial outer membrane enzyme glycerol-3-phosphate acyltransferase esterifies an acyl-group to the sn-1 position of sn-glycerol 3-phosphate to form 1-acyl-sn-glycerol 3-phosphate (lysophosphatidic acid or LPA). Third, the enzyme 1-acyl-sn-glycerol-3-phosphate acyltransferase converts LPA into phosphatidic acid (PA or 1,2-diacyl-sn-glycerol 3-phosphate) by esterifying an acyl-group to the sn-2 position of the glycerol backbone. PA is then transferred to the inner mitochondrial membrane to continue cardiolipin synthesis. Fourth, magnesium-dependent phosphatidate cytidylyltransferase catalyzes the conversion of PA into CDP-diacylglycerol. Fifth, CDP-diacylglycerol--glycerol-3-phosphate 3-phosphatidyltransferase synthesizes phosphatidylglycerophosphate (PGP). Sixth, phosphatidylglycerophosphatase and protein-tyrosine phosphatase dephosphorylates PGP to form phosphatidylglycerol (PG). Last, cardiolipin synthase catalyzes the synthesis of cardiolipin by transferring a phosphatidyl group from a second CDP-diacylglycerol to PG. It requires a divalent metal cation cofactor.

Proteins
Glycerol-3-phosphate dehydrogenase [NAD(+)], cytoplasmic (GPD1, P21695); 1-Acyl-sn-glycerol-3-phosphate acyltransferase epsilon (AGPAT5, Q9NUQ2); Phosphatidate cytidylyltransferase 2 (CDS2, O95674); CDP-diacylglycerol--glycerol-3-phosphate 3-phosphatidyltransferase, mitochondrial (PGS1, Q32NB8); Phosphatidylglycerophosphatase and protein-tyrosine phosphatase 1 (PTPMT1, Q8WUK0); Cardiolipin synthase (CRLS1, Q9UJA2); Glycerol-3-phosphate acyltransferase

Genes in the diagram
GPAM

Metabolites
Coenzyme A; Cytidine monophosphate; Cytidine triphosphate; Decanoyl-CoA; Dihydroxyacetone phosphate; Glycerol 3-phosphate; Hydrogen Ion; LysoPA(10:0/0:0); NAD; NADH; PA(10:0/13:0); PG(16:0/16:0); Phosphate; Pyrophosphate; Tridecanoyl-CoA; Water

Reactions among these elements
1. Dihydroxyacetone phosphate + NADH => Glycerol 3-phosphate + NAD; catalyst: Glycerol-3-phosphate dehydrogenase [NAD(+)], cytoplasmic (GPD1)
2. Decanoyl-CoA + Glycerol 3-phosphate => Coenzyme A + LysoPA(10:0/0:0); catalyst: Glycerol-3-phosphate acyltransferase (GPAM), glycerol-3-phosphate acyltransferase
3. LysoPA(10:0/0:0) + Tridecanoyl-CoA => Coenzyme A + PA(10:0/13:0); catalyst: 1-Acyl-sn-glycerol-3-phosphate acyltransferase epsilon

References
PMID 16678169, PMID 21173190, PMID 22409430, PMID 16460752, PMID 24549054, PMID 7772607, PMID 14702039, PMID 17974005